Cardiolipin Biosynthesis CL(16:1(9Z)/18:2(9Z,12Z)/18:1(9Z)/20:4(5Z,8Z,11Z,14Z)) (SMP0284603)

Organism: Mus musculus
Category: Metabolite Pathway / Metabolic

Reactions among these elements:
1. Dihydroxyacetone phosphate + NADH => Glycerol 3-phosphate + NAD; catalysed by Glycerol-3-phosphate dehydrogenase [NAD(+)], cytoplasmic (Gpd1)
2. LysoPA(16:1(9Z)/0:0) + Linoleoyl-CoA => PA(16:1(9Z)/18:2(9Z,12Z)) + Coenzyme A; catalysed by 1-Acyl-sn-glycerol-3-phosphate acyltransferase epsilon (Agpat5)
3. Cytidine triphosphate + PA(16:1(9Z)/18:2(9Z,12Z)) => Pyrophosphate + CDP-DG(16:1(9Z)/18:2(9Z,12Z)); catalysed by Phosphatidate cytidylyltransferase 2 (Cds2)
4. CDP-DG(16:1(9Z)/18:2(9Z,12Z)) + Glycerol 3-phosphate => PGP(16:1(9Z)/18:2(9Z,12Z)) + Cytidine monophosphate; catalysed by CDP-diacylglycerol--glycerol-3-phosphate 3-phosphatidyltransferase, mitochondrial (Pgs1)

Proteins:
Glycerol-3-phosphate dehydrogenase [NAD(+)], cytoplasmic (Gpd1, P13707); Glycerol-3-phosphate dehydrogenase [NAD(+)], cytoplasmic (Gpd1, Q5DTS5); 1-Acyl-sn-glycerol-3-phosphate acyltransferase epsilon (Agpat5, Q9D1E8); 1-acyl-sn-glycerol-3-phosphate acyltransferase epsilon (Agpat5, Q8CGN6); Phosphatidate cytidylyltransferase 2 (Cds2, Q99L43); Phosphatidate cytidylyltransferase 2 (Cds2, Q6NSU1); CDP-diacylglycerol--glycerol-3-phosphate 3-phosphatidyltransferase, mitochondrial (Pgs1, Q8BHF7); CDP-diacylglycerol--glycerol-3-phosphate 3-phosphatidyltransferase, mitochondrial (Pgs1, Q8R4R7); Phosphatidylglycerophosphatase and protein-tyrosine phosphatase 1 (Ptpmt1, Q66GT5); Phosphatidylglycerophosphatase and protein-tyrosine phosphatase 1 (Ptpmt1, Q9D622); Glycerol-3-phosphate acyltransferase; Cardiolipin synthase

Genes in the diagram:
Gpam, Crls1

Metabolites:
CDP-DG(16:1(9Z)/18:2(9Z,12Z)); CDP-DG(18:1(9Z)/20:4(5Z,8Z,11Z,14Z)); Coenzyme A; Cytidine monophosphate; Cytidine triphosphate; Dihydroxyacetone phosphate; Glycerol 3-phosphate; Hydrogen Ion; Linoleoyl-CoA; LysoPA(16:1(9Z)/0:0); NAD; NADH; PA(16:1(9Z)/18:2(9Z,12Z)); PG(16:0/16:0); PGP(16:1(9Z)/18:2(9Z,12Z)); Phosphate; Pyrophosphate; Water

Summary:
Cardiolipin (CL) is an important component of the inner mitochondrial membrane where it constitutes about 20% of the total lipid composition. It is essential for the optimal function of numerous enzymes that are involved in mitochondrial energy metabolism (Wikipedia). Cardiolipin biosynthesis occurs mainly in the mitochondria, but there also exists an alternative synthesis route for CDP-diacylglycerol that takes place in the endoplasmic reticulum. This second route may supplement this pathway. All membrane-localized enzymes are coloured dark green in the image. First, dihydroxyacetone phosphate (or glycerone phosphate) from glycolysis is used by the cytosolic enzyme glycerol-3-phosphate dehydrogenase [NAD(+)] to synthesize sn-glycerol 3-phosphate. Second, the mitochondrial outer membrane enzyme glycerol-3-phosphate acyltransferase esterifies an acyl-group to the sn-1 position of sn-glycerol 3-phosphate to form 1-acyl-sn-glycerol 3-phosphate (lysophosphatidic acid or LPA). Third, the enzyme 1-acyl-sn-glycerol-3-phosphate acyltransferase converts LPA into phosphatidic acid (PA or 1,2-diacyl-sn-glycerol 3-phosphate) by esterifying an acyl-group to the sn-2 position of the glycerol backbone. PA is then transferred to the inner mitochondrial membrane to continue cardiolipin synthesis. Fourth, magnesium-dependent phosphatidate cytidylyltransferase catalyzes the conversion of PA into CDP-diacylglycerol. Fifth, CDP-diacylglycerol--glycerol-3-phosphate 3-phosphatidyltransferase synthesizes phosphatidylglycerophosphate (PGP). Sixth, phosphatidylglycerophosphatase and protein-tyrosine phosphatase dephosphorylates PGP to form phosphatidylglycerol (PG). Last, cardiolipin synthase catalyzes the synthesis of cardiolipin by transferring a phosphatidyl group from a second CDP-diacylglycerol to PG. It requires a divalent metal cation cofactor.

References:
PMID 3027100, PMID 3755721, PMID 3015943, PMID 1721057, PMID 16682971, PMID 16141072